One subsystem of 386414.5 (emmamglass/ProbioticsAndWomensHealth), a genome-scale metabolic model of Hoylesella timonensis: 14 reactions and 14 genes.
The model file names no subsystems; reactions are grouped by the subsystem or pathway that their identifiers have in BiGG, VMH, KEGG or MetaCyc, so a group may be only a fragment of its pathway.
Identifiers like mdv:C5Q96_00430 are KEGG genes, often of other species, which seem to stand in for this genome's matching genes.

reaction | equation | compartment | EC | gene rule | PMID
L-arogenate:2-oxoglutarate aminotransferase | Pretyrosine + Oxaloacetate <-> Prephenate + L-Aspartate | cytosol | 2.6.1.57, 2.6.1.78 | mdv:C5Q96_00430 | -
Prephenate Dehydrogenase | NAD + Prephenate -> NADH + CO2 + p-hydroxyphenylpyruvate | cytosol | 1.3.1.12 | pfus:ADJ77_03710 | -
ATP:shikimate 3-phosphotransferase | Shikimate + ATP <-> ADP + H+ + 3-phosphoshikimate | cytosol | 2.7.1.71 | poc:NCTC13071_00438 | -
3-Phosphoshikimate 1-Carboxyvinyltransferase | 3-phosphoshikimate + Phosphoenolpyruvate -> 5-O--1-Carboxyvinyl-3-phosphoshikimate + Phosphate | cytosol | 2.5.1.19 | peo:AS203_09070 or emg:BBD33_02220 | -
Chorismate Synthase | 5-O--1-Carboxyvinyl-3-phosphoshikimate -> Chorismate + Phosphate | cytosol | 4.2.3.5 | pit:PIN17_A1156 | -
Chorismate Mutase | Chorismate -> Prephenate | cytosol | 5.4.99.5 | peo:AS203_09720 | -
(1S,2R)-1-C-(Indol-3-Yl)Glycerol 3-Phosphate D-Glyceraldehyde-3-Phosphate-Lyase | Indoleglycerol phosphate <-> indol + Glyceraldehyde3-phosphate | cytosol | 4.1.2.8, 4.2.1.20 | peo:AS203_09845 | -
L-Serine hydro-lyase (adding indoleglycerol-phosphate) | L-Serine + indol -> L-Tryptophan + H2O | cytosol | 4.2.1.122, 4.2.1.20 | peo:AS203_09845 | -
Shikimate 5-Dehydrogenase | NADP + Shikimate <-> NADPH + H+ + 3-Dehydroshikimate | cytosol | 1.1.1.25, 1.1.1.282 | pmz:HMPREF0659_A6714 or ptp:RCA23_c30470 | -
3-DEHYDROQUINATE-DEHYDRATASE-RXN | 5-Dehydroquinate <-> 3-Dehydroshikimate + H2O | cytosol | 4.2.1.10 | pru:PRU_2289 | -
ANPRT | Anthranilate + PRPP -> PPi + H+ + N-5-phosphoribosyl-anthranilate | cytosol | 2.4.2.18 | daa:AKL17_1428 | -
Pra Isomerase | N-5-phosphoribosyl-anthranilate <-> 1-(2-carboxyphenylamino)-1-deoxyribulose 5-phosphate | cytosol | 5.3.1.24 | poc:NCTC13071_01925 | -
Phosphoenolpyruvate:D-Erythrose-4-Phosphate C-(1-Carboxyvinyl)Transferase (Phosphate Hydrolysing, 2-Carboxy-2-Oxoethyl-Forming) | H2O + Phosphoenolpyruvate + D-Erythrose4-phosphate -> DAHP + Phosphate | cytosol | 2.5.1.54, 4.1.2.15 | - | -
3-Dehydroquinate-Synthase-Rxn.D | DAHP -> 5-Dehydroquinate + Phosphate | cytosol | 4.2.3.4 | poc:NCTC13071_01460 | -

Genes: mdv:C5Q96_00430, peo:AS203_09070, emg:BBD33_02220, pit:PIN17_A1156, peo:AS203_09720, pfus:ADJ77_03710, poc:NCTC13071_00438, poc:NCTC13071_01460, peo:AS203_09845, pru:PRU_2289, pmz:HMPREF0659_A6714, ptp:RCA23_c30470, poc:NCTC13071_01925, daa:AKL17_1428

Subsystem: Phenylalanine, tyrosine and tryptophan biosynthesis